Folate biosynthesis in Corynebacterium falsenii DSM 44353
Subsystem of KBase model GCF_000525655.1, a genome-scale metabolic model of Corynebacterium falsenii DSM 44353. It holds 13 reactions and 8 genes.
The model file names no subsystems; reactions are grouped by the subsystem or pathway that their identifiers have in BiGG, VMH, KEGG or MetaCyc, so a group may be only a fragment of its pathway.

reaction | equation | compartment | EC | gene rule | PMID
rxn01257_c0: chorismate:L-glutamine aminotransferase | L-Glutamine + Chorismate ⇌ L-Glutamate + ADC | cytosol | 2.6.1.85 | BI88_RS00190 or BI88_RS00190 or BI88_RS00155 | -
rxn01603_c0: 7,8-dihydropteroate:L-glutamate ligase (ADP-forming) | ATP + L-Glutamate + Dihydropteroate → ADP + Phosphate + H+ + Dihydrofolate | cytosol | 6.3.2.12, 6.3.2.17 | BI88_RS03165 | -
rxn00689_c0: Tetrahydrofolate:L-glutamate gamma-ligase (ADP-forming) | ATP + L-Glutamate + Tetrahydrofolate → ADP + Phosphate + H+ + THF-L-glutamate | cytosol | 6.3.2.17 | BI88_RS03165 | -
rxn03841_c0: 4-amino-4-deoxychorismate pyruvate-lyase | ADC → Pyruvate + H+ + ABEE | cytosol | 4.1.3.38 | BI88_RS02185 | -
rxn02201_c0: 2-amino-4-hydroxy-6-hydroxymethyl-7,8-dihydropteridine-diphosphate:4-aminobenzoate 2-amino-4-hydroxydihydropteridine-6-methenyltransferase | ABEE + 2-Amino-4-hydroxy-6-hydroxymethyl-7-8-dihydropteridinediphosphate → PPi + H+ + Dihydropteroate | cytosol | 2.5.1.15 | BI88_RS01665 | -
rxn02200_c0: 2-amino-4-hydroxy-6-hydroxymethyl-7,8-dihydropteridine:4-aminobenzoate 2-amino-4-hydroxydihydropteridine-6-methenyltransferase | ABEE + 6-hydroxymethyl dihydropterin ⇌ H2O + Dihydropteroate | cytosol | 2.5.1.15 | BI88_RS01665 | -
rxn00302_c0: GTP 8,9-hydrolase | H2O + GTP → Formamidopyrimidine nucleoside triphosphate | cytosol | 3.5.4.16 | BI88_RS01660 | -
rxn03419_c0: formamidopyrimidine nucleoside triphosphate amidohydrolase | H2O + Formamidopyrimidine nucleoside triphosphate ⇌ Formate + H+ + 2,5-Diaminopyrimidine nucleoside triphosphate | cytosol | 3.5.4.16 | BI88_RS01660 | -
rxn03421_c0: 2,5-Diaminopyrimidine nucleoside triphosphate mutase | 2,5-Diaminopyrimidine nucleoside triphosphate ⇌ 2,5-Diamino-6-(5'-triphosphoryl-3',4'-trihydroxy-2'-oxopentyl)- amino-4-oxopyrimidine | cytosol | 3.5.4.16 | BI88_RS01660 | -
rxn03174_c0: 2-Amino-4-hydroxy-6-(erythro-1,2,3-trihydroxypropyl) dihydropteridine triphosphate hydrolase | 2,5-Diamino-6-(5'-triphosphoryl-3',4'-trihydroxy-2'-oxopentyl)- amino-4-oxopyrimidine → H2O + 7,8-Dihydroneopterin 3'-triphosphate | cytosol | 3.5.4.16 | BI88_RS01660 | -
rxn03167_c0: 2-Amino-4-hydroxy-6-(erythro-1,2,3-trihydroxypropyl) dihydropteridine triphosphate phosphohydrolase (alkaline optimum) | 3 H2O + 7,8-Dihydroneopterin 3'-triphosphate → 3 Phosphate + 3 H+ + Dihydroneopterin | cytosol | 3.1.3.1 | - | -
rxn02504_c0: 2-amino-4-hydroxy-6-(D-erythro-1,2,3-trihydroxypropyl)-7,8-dihydropteridine glycolaldehyde-lyase | Dihydroneopterin ⇌ Glycolaldehyde + 6-hydroxymethyl dihydropterin | cytosol | 4.1.2.25 | BI88_RS01670 | -
rxn02503_c0: ATP:2-amino-4-hydroxy-6-hydroxymethyl-7,8-dihydropteridine 6'-pyrophosphotransferase | ATP + 6-hydroxymethyl dihydropterin ⇌ AMP + H+ + 2-Amino-4-hydroxy-6-hydroxymethyl-7-8-dihydropteridinediphosphate | cytosol | 2.7.6.3 | BI88_RS01675 | -